Path2Models BMID000000140960: D-Glutamine and D-glutamate metabolism
Organism: Streptococcus pneumoniae serotype 19F (strain G54)
6 reactions and 13 genes.
The model assigns no subsystems; reactions are grouped by the KEGG pathway of their KEGG reaction, so a group may be only a fragment of its pathway. Arrows are two-way because the pipeline did not curate directions.

1. UDP-N-acetylmuramoyl-L-alanine:D-glutamate ligase(ADP-forming), EC 6.3.2.9
   H(+) + ADP + phosphate + UDP-N-acetylmuramoyl-L-alanyl-D-glutamate(4-) <=> UDP-N-acetylmuramoyl-L-alaninate(3-) + ATP + D-glutamate  (intracellular)
   Genes: SPG_0628 or MetaCyc_GCA3_628_MONOMER

2. glutamate racemase, EC 5.1.1.3
   L-glutamate <=> D-glutamate  (intracellular)
   Genes: SPG_1766 or MetaCyc_GCA3_1764_MONOMER

3. UDP-N-acetylmuramate:L-alanine ligase (ADP-forming), EC 6.3.2.8
   H(+) + UDP-N-acetylmuramoyl-L-alaninate(3-) + ADP + phosphate <=> ATP + L-alanine zwitterion + UDP-N-acetyl-alpha-D-muramate  (intracellular)
   Genes: SPG_1445 or MetaCyc_GCA3_559_MONOMER or MetaCyc_GCA3_1444_MONOMER

4. L-Glutamine amidohydrolase, EC 1.4.1.13, 1.4.7.1, 3.5.1.2, 3.5.1.38, 4.3.3.6, 6.3.5.4, 6.3.5.5
   H2O + L-glutamine zwitterion <=> NH4(+) + L-glutamate  (intracellular)
   Genes: SPG_0458 or MetaCyc_GCA3_1393_MONOMER or MetaCyc_GCA3_1169_MONOMER or MetaCyc_GCA3_1170_MONOMER

5. L-Glutamate:NADP+ oxidoreductase (deaminating), EC 1.4.1.13, 1.4.1.2, 1.4.1.3, 1.4.1.4
   H2O + NADP(+) + L-glutamate <=> H(+) + NH4(+) + 2-oxoglutarate + NADPH  (intracellular)
   Genes: SPG_1197 or MetaCyc_GCA3_1197_MONOMER

6. L-glutamate:NAD+ oxidoreductase (deaminating), EC 1.4.1.2, 1.4.1.3, 1.4.1.4
   H2O + NAD(+) + L-glutamate <=> H(+) + NADH(2-) + NH4(+) + 2-oxoglutarate  (intracellular)
   Genes: SPG_1197

Genes: SPG_1197, MetaCyc_GCA3_1197_MONOMER, SPG_1445, MetaCyc_GCA3_559_MONOMER, MetaCyc_GCA3_1444_MONOMER, SPG_0628, MetaCyc_GCA3_628_MONOMER, SPG_1766, MetaCyc_GCA3_1764_MONOMER, SPG_0458, MetaCyc_GCA3_1393_MONOMER, MetaCyc_GCA3_1169_MONOMER, MetaCyc_GCA3_1170_MONOMER